One subsystem of bin55.fa_assembly.RAST.mdl (vicru93/Community-scale-metabolic-modelling-in-AD), a genome-scale metabolic model of an organism or community that the file does not name: 9 reactions and 19 genes.
The model file names no subsystems; reactions are grouped by the subsystem or pathway that their identifiers have in BiGG, VMH, KEGG or MetaCyc, so a group may be only a fragment of its pathway.

1. Pyruvate:carbon-dioxide ligase (ADP-forming), EC 6.4.1.1
   ATP + Pyruvate + H2CO3 <=> ADP + Phosphate + Oxaloacetate + H+  (cytosol)
   Genes: bin55.fa_assembly.RAST.CDS.1794 and bin55.fa_assembly.RAST.CDS.1114_mRNA and bin55.fa_assembly.RAST.CDS.1114 and bin55.fa_assembly.RAST.CDS.1794_mRNA

2. acetyl-CoA:oxaloacetate C-acetyltransferase (thioester-hydrolysing), EC 2.3.3.16, 2.3.3.1, 2.3.3.3, 4.1.3.7
   H2O + Acetyl-CoA + Oxaloacetate => CoA + H+ + Citrate  (cytosol)
   Genes: bin55.fa_assembly.RAST.CDS.94 and bin55.fa_assembly.RAST.CDS.94_mRNA

3. citrate hydro-lyase (cis-aconitate-forming), EC 4.2.1.4, 4.2.1.3
   Citrate <=> H2O + cis-Aconitate  (cytosol)
   Genes: bin55.fa_assembly.RAST.CDS.93 and bin55.fa_assembly.RAST.CDS.93_mRNA

4. isocitrate hydro-lyase (cis-aconitate-forming), EC 4.2.1.3
   Isocitrate <=> H2O + cis-Aconitate  (cytosol)
   Genes: bin55.fa_assembly.RAST.CDS.93 and bin55.fa_assembly.RAST.CDS.93_mRNA

5. (S)-malate hydro-lyase (fumarate-forming), EC 4.2.1.2
   L-Malate <=> H2O + Fumarate  (cytosol)
   Genes: bin55.fa_assembly.RAST.CDS.229 or bin55.fa_assembly.RAST.CDS.230

6. Isocitrate:NADP+ oxidoreductase (decarboxylating), EC 1.1.1.42
   NADP + Isocitrate <=> NADPH + H+ + Oxalosuccinate  (cytosol)
   Genes: bin55.fa_assembly.RAST.CDS.992 and bin55.fa_assembly.RAST.CDS.992_mRNA

7. oxalosuccinate carboxy-lyase (2-oxoglutarate-forming), EC 1.1.1.42, 4.1.1.-
   H+ + Oxalosuccinate => CO2 + 2-Oxoglutarate  (cytosol)
   Genes: bin55.fa_assembly.RAST.CDS.992 and bin55.fa_assembly.RAST.CDS.992_mRNA

8. 2-oxoglutarate:ferredoxin oxidoreductase (decarboxylating), EC 1.2.7.3
   CoA + 2-Oxoglutarate + 2 Oxidizedferredoxin => CO2 + H+ + Succinyl-CoA + 2 Reducedferredoxin  (cytosol)
   Genes: bin55.fa_assembly.RAST.CDS.523 and bin55.fa_assembly.RAST.CDS.837 and bin55.fa_assembly.RAST.CDS.524 and bin55.fa_assembly.RAST.CDS.522 and bin55.fa_assembly.RAST.CDS.838

9. succinyl-CoA:enzyme N6-(dihydrolipoyl)lysine S-succinyltransferase, EC 2.3.1.61
   Succinyl-CoA + Dihydrolipoamide <=> CoA + S-Succinyldihydrolipoamide  (cytosol)
   Genes: bin55.fa_assembly.RAST.CDS.931_mRNA and bin55.fa_assembly.RAST.CDS.931

Genes: bin55.fa_assembly.RAST.CDS.992, bin55.fa_assembly.RAST.CDS.992_mRNA, bin55.fa_assembly.RAST.CDS.1794, bin55.fa_assembly.RAST.CDS.1114_mRNA, bin55.fa_assembly.RAST.CDS.1114, bin55.fa_assembly.RAST.CDS.1794_mRNA, bin55.fa_assembly.RAST.CDS.931_mRNA, bin55.fa_assembly.RAST.CDS.931, bin55.fa_assembly.RAST.CDS.229, bin55.fa_assembly.RAST.CDS.230, bin55.fa_assembly.RAST.CDS.93, bin55.fa_assembly.RAST.CDS.93_mRNA, bin55.fa_assembly.RAST.CDS.94, bin55.fa_assembly.RAST.CDS.94_mRNA, bin55.fa_assembly.RAST.CDS.523, bin55.fa_assembly.RAST.CDS.837, bin55.fa_assembly.RAST.CDS.524, bin55.fa_assembly.RAST.CDS.522, bin55.fa_assembly.RAST.CDS.838

Subsystem: Citrate cycle (TCA cycle)